EMBL GEMs Clostridium formicaceticum ATCC 27076: Inorganic Ion Transport and Metabolism
Organism: Clostridium formicaceticum ATCC 27076
21 reactions and 9 genes.
The model file names no subsystems; reactions are grouped by the subsystem or pathway that their identifiers have in BiGG, VMH, KEGG or MetaCyc, so a group may be only a fragment of its pathway.

- Calcium [cytosol] + Sodium [periplasm] <=> Sodium [cytosol] + Calcium [periplasm]. Calcium / sodium antiporter (1:1), encoded by WP_070965341.1.
- Cadmium [periplasm] => Cadmium [cytosol]. Cadmium (+2) transport in via permease (no H+), encoded by WP_070966447.1.
- H+ [cytosol] + 2 Chloride [periplasm] => 2 Chloride [cytosol] + H+ [periplasm]. Chloride transport out via proton antiport (2:1) (periplasm), encoded by WP_070965939.1.
- Co2+ [periplasm] => Co2+ [cytosol]. Cobalt transport in via permease (no H+), encoded by WP_070966447.1.
- Cu2+ [periplasm] => Cu2+ [cytosol]. Copper transport in via permease (no H+), encoded by WP_070966447.1.
- ATP [cytosol] + H2O [cytosol] + Fe2+ [periplasm] => ADP [cytosol] + Fe2+ [cytosol] + H+ [cytosol] + Phosphate [cytosol]. Iron (II) transport via ABC system (periplasm), encoded by WP_070966260.1 or WP_081562206.1.
- Fe2+ [periplasm] => Fe2+ [cytosol]. Iron (+2) transport in via permease (no H+), encoded by WP_070966447.1.
- ATP [cytosol] + H2O [cytosol] + Fe-enterobactin [periplasm] => ADP [cytosol] + Fe-enterobactin [cytosol] + H+ [cytosol] + Phosphate [cytosol]. Fe-enterobactin transport via ABC system (periplasm) (EC 3.6.3.34), no gene assigned.
- FADH2 + 2 Fe-enterobactin => 2 Enterochelin + FAD + 2 Fe2+ + 2 H+ in the cytosol. Fe-enterobactin reduction (Fe(III)-unloading), no gene assigned.
- Enterochelin [periplasm] + H+ [periplasm] => H+ [cytosol] + Enterochelin [extracellular space]. Enterochelin transport (secretion periplasm), no gene assigned.
- Potassium [cytosol] + H+ [periplasm] => H+ [cytosol] + Potassium [periplasm]. Potassium transport out via proton antiport (periplasm), encoded by WP_070972424.1.
- ATP [cytosol] + H2O [cytosol] + Magnesium [periplasm] => ADP [cytosol] + H+ [cytosol] + Magnesium [cytosol] + Phosphate [cytosol]. Magnesium (Mg+2) ABC transporter (ubtake, periplasm) (EC 3.6.3.2), encoded by WP_070966923.1 or WP_070967270.1.
- Mn2+ [periplasm] => Mn2+ [cytosol]. Manganese transport in via permease (no H+), encoded by WP_070966447.1.
- Ammonium [periplasm] <=> Ammonium [cytosol]. Ammonia reversible transport (periplasm), spontaneous (no gene).
- ATP [cytosol] + H2O [cytosol] + Salmochelin-S4-Fe-III [periplasm] => ADP [cytosol] + H+ [cytosol] + Phosphate [cytosol] + Salmochelin-S4-Fe-III [cytosol]. Salmochelin S4 Fe III transport via ABC system periplasm, no gene assigned.
- FADH2 + 2 Salmochelin-S4-Fe-III => FAD + 2 Fe2+ + 2 H+ + 2 Salmochelin-S4 in the cytosol. Salmochelin S4 Fe III reduction Fe III unloading, no gene assigned.
- H+ [periplasm] + Salmochelin-S4 [periplasm] => H+ [cytosol] + Salmochelin-S4 [extracellular space]. Salmochelin S4 transport secretion periplasm, no gene assigned.
- H+ [periplasm] + Sulfate [periplasm] => H+ [cytosol] + Sulfate [cytosol]. Sulfate transport in via proton symport (periplasm to cytoplasm), no gene assigned.
- Zinc [periplasm] => Zinc [cytosol]. Zinc transport in via permease (no H+), encoded by WP_070966447.1.
- H+ [periplasm] + Nitrite [periplasm] <=> H+ [cytosol] + Nitrite [cytosol]. Nitrite transport in via proton symport, reversible (periplasm), encoded by WP_070967320.1.
- Nitrite [cytosol] + Nitrate [periplasm] => Nitrate [cytosol] + Nitrite [periplasm]. Nitrate transport in via nitrite antiport (periplasm), no gene assigned.

Genes: WP_070965341.1, WP_070966447.1, WP_070965939.1, WP_070966260.1, WP_081562206.1, WP_070972424.1, WP_070966923.1, WP_070967270.1, WP_070967320.1